KBase model GCF_000021685.1: Amino sugar and nucleotide sugar metabolism
Organism: Thermomicrobium roseum DSM 5159
9 reactions and 8 genes.
The model file names no subsystems; reactions are grouped by the subsystem or pathway that their identifiers have in BiGG, VMH, KEGG or MetaCyc, so a group may be only a fragment of its pathway.

1. N-Acetyl-D-glucosamine-6-phosphate amidohydrolase, EC 3.5.1.25
   H2O + N-Acetyl-D-glucosamine 6-phosphate ⇌ Acetate + D-Glucosamine phosphate  (cytosol)
   Genes: TRD_RS12390

2. D-glucosamine-6-phosphate aminohydrolase (ketol isomerizing), EC 3.5.99.6
   H2O + D-Glucosamine phosphate → NH3 + D-fructose-6-phosphate  (cytosol)
   Genes: TRD_RS12385

3. UDP-N-acetylmuramate:NADP+ oxidoreductase, EC 1.1.1.158, 1.3.1.98
   NADP + UDP-MurNAc ⇌ NADPH + H+ + UDP-N-acetylglucosamine enolpyruvate  (cytosol)
   Genes: TRD_RS00300

4. Phosphoenolpyruvate:UDP-N-acetyl-D-glucosamine 1-carboxyvinyl-transferase, EC 2.5.1.7
   UDP-N-acetylglucosamine + Phosphoenolpyruvate ⇌ Phosphate + UDP-N-acetylglucosamine enolpyruvate  (cytosol)
   Genes: TRD_RS05725

5. chitobiose N-acetylglucosaminohydrolase, EC 3.2.1.52
   H2O + Chitobiose → 2 N-Acetyl-D-glucosamine  (cytosol)
   Genes: TRD_RS13980

6. Acetyl-CoA:D-glucosamine-1-phosphate N-acetyltransferase, EC 2.3.1.157
   Acetyl-CoA + D-Glucosamine1-phosphate → CoA + H+ + N-Acetyl-D-glucosamine1-phosphate  (cytosol)
   Genes: TRD_RS00155

7. UTP:N-acetyl-alpha-D-glucosamine-1-phosphate uridylyltransferase, EC 2.7.7.23
   UTP + N-Acetyl-D-glucosamine1-phosphate ⇌ PPi + UDP-N-acetylglucosamine  (cytosol)
   Genes: TRD_RS00155

8. UDP-N-acetyl-D-glucosamine 4-epimerase, EC 5.1.3.2, 5.1.3.7
   UDP-N-acetylglucosamine ⇌ UDP-N-acetyl-D-galactosamine  (cytosol)
   Genes: TRD_RS08180 and TRD_RS09105

9. N-Acetyl-D-glucosamine 1-phosphate 1,6-phosphomutase, EC 5.4.2.3
   N-Acetyl-D-glucosamine 6-phosphate → N-Acetyl-D-glucosamine1-phosphate  (cytosol)

Genes: TRD_RS08180, TRD_RS09105, TRD_RS12390, TRD_RS12385, TRD_RS00300, TRD_RS05725, TRD_RS13980, TRD_RS00155